Cardiolipin Biosynthesis CL(14:0/18:2(9Z,11Z)/i-24:0/i-24:0) (SMP0275502)

Organism: Mus musculus
Category: Metabolite Pathway / Metabolic

Summary
Cardiolipin (CL) is an important component of the inner mitochondrial membrane where it constitutes about 20% of the total lipid composition. It is essential for the optimal function of numerous enzymes that are involved in mitochondrial energy metabolism (Wikipedia). Cardiolipin biosynthesis occurs mainly in the mitochondria, but there also exists an alternative synthesis route for CDP-diacylglycerol that takes place in the endoplasmic reticulum. This second route may supplement this pathway. All membrane-localized enzymes are coloured dark green in the image. First, dihydroxyacetone phosphate (or glycerone phosphate) from glycolysis is used by the cytosolic enzyme glycerol-3-phosphate dehydrogenase [NAD(+)] to synthesize sn-glycerol 3-phosphate. Second, the mitochondrial outer membrane enzyme glycerol-3-phosphate acyltransferase esterifies an acyl-group to the sn-1 position of sn-glycerol 3-phosphate to form 1-acyl-sn-glycerol 3-phosphate (lysophosphatidic acid or LPA). Third, the enzyme 1-acyl-sn-glycerol-3-phosphate acyltransferase converts LPA into phosphatidic acid (PA or 1,2-diacyl-sn-glycerol 3-phosphate) by esterifying an acyl-group to the sn-2 position of the glycerol backbone. PA is then transferred to the inner mitochondrial membrane to continue cardiolipin synthesis. Fourth, magnesium-dependent phosphatidate cytidylyltransferase catalyzes the conversion of PA into CDP-diacylglycerol. Fifth, CDP-diacylglycerol--glycerol-3-phosphate 3-phosphatidyltransferase synthesizes phosphatidylglycerophosphate (PGP). Sixth, phosphatidylglycerophosphatase and protein-tyrosine phosphatase dephosphorylates PGP to form phosphatidylglycerol (PG). Last, cardiolipin synthase catalyzes the synthesis of cardiolipin by transferring a phosphatidyl group from a second CDP-diacylglycerol to PG. It requires a divalent metal cation cofactor.

References
PMID 3027100, PMID 3755721, PMID 3015943, PMID 1721057, PMID 16682971, PMID 16141072